KB1 (AGStecher/OMM12-Resource): oleate beta-oxidation
Organism: Enterococcus faecalis
53 reactions and 2 genes.

1. Succinyl-CoA:acetyl-CoA C-acyltransferase, EC 2.3.1.9, 2.3.1.16
   CoA + 3-Oxoadipyl-CoA → Acetyl-CoA + Succinyl-CoA  (cytosol)
   Genes: QQR12065_1

2. Acetyl-CoA:acetyl-CoA C-acetyltransferase, EC 2.3.1.16, 2.3.1.9
   2 Acetyl-CoA ⇌ CoA + Acetoacetyl-CoA  (cytosol)
   Genes: QQR12065_1

3. acetyl-CoA:propanoyl-CoA 2-C-acetyltransferase, EC 2.3.1.9, 2.3.1.16
   Acetyl-CoA + Propionyl-CoA ⇌ CoA + 2-Methylacetoacetyl-CoA  (cytosol)
   Genes: QQR12065_1

4. butanoyl-CoA:acetyl-CoA C-butanoyltransferase, EC 2.3.1.9, 2.3.1.16
   Acetyl-CoA + Butyryl-CoA ⇌ CoA + 3-Oxohexanoyl-CoA  (cytosol)
   Genes: QQR12065_1

5. Octanoyl-CoA:acetyl-CoA C-acyltransferase, EC 2.3.1.9, 2.3.1.16
   Acetyl-CoA + Octanoyl-CoA ⇌ CoA + 3-Oxodecanoyl-CoA  (cytosol)
   Genes: QQR12065_1

6. myristoyl-CoA:acetylCoA C-myristoyltransferase, EC 2.3.1.9, 2.3.1.16
   Acetyl-CoA + Myristoyl-CoA ⇌ CoA + 3-Oxopalmitoyl-CoA  (cytosol)
   Genes: QQR12065_1

7. Decanoyl-CoA:acetyl-CoA C-acyltransferase, EC 2.3.1.9, 2.3.1.16
   Acetyl-CoA + Decanoyl-CoA ⇌ CoA + 3-Oxododecanoyl-CoA  (cytosol)
   Genes: QQR12065_1

8. Hexanoyl-CoA:acetyl-CoA C-acyltransferase, EC 2.3.1.9, 2.3.1.16
   Acetyl-CoA + Hexanoyl-CoA ⇌ CoA + 3-Oxooctanoyl-CoA  (cytosol)
   Genes: QQR12065_1

9. rxn03796, EC 2.3.1.9, 2.3.1.16
   CoA + Benzoyl acetyl-CoA ⇌ H+ + Acetyl-CoA + Benzoyl-CoA  (cytosol)
   Genes: QQR12065_1

10. Acyl-CoA:acetyl-CoA C-acyltransferase, EC 2.3.1.9, 2.3.1.16
   Acetyl-CoA + Acyl-CoA ⇌ CoA + 3-Oxoacyl-CoA  (cytosol)
   Genes: QQR12065_1

11. Lauroyl-CoA:acetyl-CoA C-acyltransferase, EC 2.3.1.9, 2.3.1.16
   Acetyl-CoA + Lauroyl-CoA ⇌ CoA + 3-Oxotetradecanoyl-CoA  (cytosol)
   Genes: QQR12065_1

12. rxn07681, EC 2.3.1.9, 2.3.1.16
   Acetyl-CoA + OPC6-CoA ⇌ CoA + 3-Oxo-OPC8-CoA  (cytosol)
   Genes: QQR12065_1

13. rxn07685, EC 2.3.1.9, 2.3.1.16
   Acetyl-CoA + OPC4-CoA ⇌ CoA + 3-Oxo-OPC6-CoA  (cytosol)
   Genes: QQR12065_1

14. rxn07689, EC 2.3.1.9, 2.3.1.16
   Acetyl-CoA + (+)-7-Isojasmonic acid CoA ⇌ CoA + 3-Oxo-OPC4-CoA  (cytosol)
   Genes: QQR12065_1

15. rxn07727, EC 2.3.1.9, 2.3.1.16
   Acetyl-CoA + (4Z,7Z,10Z,13Z,16Z,19Z)-Docosahexaenoyl-CoA ⇌ CoA + (6Z,9Z,12Z,15Z,18Z,21Z)-3-Oxotetracosahexa-6,9,12,15,18,21-enoyl-CoA  (cytosol)
   Genes: QQR12065_1

16. rxn07743, EC 2.3.1.9, 2.3.1.16
   Acetyl-CoA + (4Z,7Z,10Z,13Z,16Z)-Docosapentaenoyl-CoA ⇌ CoA + (6Z,9Z,12Z,15Z,18Z)-3-Oxotetracosapenta-6,9,12,15,18-enoyl-CoA  (cytosol)
   Genes: QQR12065_1

17. 7-methyl-3-oxo-6-octenoyl-CoA:acetyl-CoA C-acyltransferase, EC 2.3.1.9, 2.3.1.16
   CoA + 7-Methyl-3-oxo-6-octenoyl-CoA ⇌ Acetyl-CoA + 5-Methylhex-4-enoyl-CoA  (cytosol)
   Genes: QQR12065_1

18. 3-methylcrotonyl-CoA:acetyl-CoA C-acyltransferase, EC 2.3.1.9, 2.3.1.16
   CoA + 5-Methyl-3-oxo-4-hexenoyl-CoA ⇌ H+ + Acetyl-CoA + Dimethylacryloyl-CoA  (cytosol)
   Genes: QQR12065_1

19. Butanoate:CoA ligase (AMP-forming), EC 6.2.1.2, 6.2.1.3
   ATP + CoA + Butyrate → PPi + H+ + AMP + Butyryl-CoA  (cytosol)
   Genes: QQR13478_1

20. Palmitate:CoA ligase (AMP-forming), EC 6.2.1.2, 6.2.1.3
   ATP + CoA + Palmitate → PPi + H+ + AMP + Palmitoyl-CoA  (cytosol)
   Genes: QQR13478_1

21. acetyl-CoA C-acyltransferase, putative / 3-ketoacyl-CoA thiolase, putative, EC 2.3.1.9, 2.3.1.16
   CoA + 3alpha,7alpha-Dihydroxy-5beta-24-oxocholestanoyl-CoA → Propionyl-CoA + Chenodeoxyglycocholoyl-CoA  (cytosol)
   Genes: QQR12065_1

22. FACOAL140(ISO), EC 6.2.1.2, 6.2.1.3
   ATP + CoA + fa1 → PPi + AMP + fa1coa  (cytosol)
   Genes: QQR13478_1

23. FACOAL150(anteiso), EC 6.2.1.2, 6.2.1.3
   ATP + CoA + fa4 → PPi + AMP + fa4coa  (cytosol)
   Genes: QQR13478_1

24. FACOAL150(ISO), EC 6.2.1.2, 6.2.1.3
   ATP + CoA + fa3 → PPi + AMP + fa3coa  (cytosol)
   Genes: QQR13478_1

25. FACOAL160(ISO), EC 6.2.1.2, 6.2.1.3
   ATP + CoA + fa6 → PPi + AMP + fa6coa  (cytosol)
   Genes: QQR13478_1

26. FACOAL170(anteiso), EC 6.2.1.2, 6.2.1.3
   ATP + CoA + fa12 → PPi + AMP + fa12coa  (cytosol)
   Genes: QQR13478_1

27. FACOAL170(ISO), EC 6.2.1.2, 6.2.1.3
   ATP + CoA + fa11 → PPi + AMP + fa11coa  (cytosol)
   Genes: QQR13478_1

28. acyl-coenzyme A ligase, EC 6.2.1.2, 6.2.1.3
   ATP + CoA + Myristic acid → PPi + H+ + AMP + Myristoyl-CoA  (cytosol)
   Genes: QQR13478_1

29. fatty-acid-CoA ligase (decanoate transport via vectoral Co-A coupling), EC 6.2.1.2, 6.2.1.3
   ATP [cytosol] + CoA [cytosol] + H+ [extracellular space] + Decanoate [extracellular space] → PPi [cytosol] + 2 H+ [cytosol] + AMP [cytosol] + Decanoyl-CoA [cytosol]
   Genes: QQR13478_1

30. fatty-acid-CoA ligase (dodecanoate transport via vectoral Co-A coupling), EC 6.2.1.2, 6.2.1.3
   ATP [cytosol] + CoA [cytosol] + H+ [extracellular space] + ddca [extracellular space] → PPi [cytosol] + 2 H+ [cytosol] + AMP [cytosol] + Lauroyl-CoA [cytosol]
   Genes: QQR13478_1

31. fatty-acid-CoA ligase (tetradecanoate transport via vectoral Co-A coupling), EC 6.2.1.2, 6.2.1.3
   ATP [cytosol] + CoA [cytosol] + H+ [extracellular space] + Myristic acid [extracellular space] → PPi [cytosol] + 2 H+ [cytosol] + AMP [cytosol] + Myristoyl-CoA [cytosol]
   Genes: QQR13478_1

32. fatty-acid-CoA ligase (tetradecenoate transport via vectoral Co-A coupling), EC 6.2.1.2, 6.2.1.3
   ATP [cytosol] + CoA [cytosol] + H+ [extracellular space] + tetradecenoate [extracellular space] → PPi [cytosol] + H+ [cytosol] + AMP [cytosol] + Tetradecenoyl-CoA [cytosol]
   Genes: QQR13478_1

33. fatty-acid-CoA ligase (hexadecanoate transport via vectoral Co-A coupling), EC 6.2.1.2, 6.2.1.3
   ATP [cytosol] + CoA [cytosol] + H+ [extracellular space] + Palmitate [extracellular space] → PPi [cytosol] + 2 H+ [cytosol] + AMP [cytosol] + Palmitoyl-CoA [cytosol]
   Genes: QQR13478_1

34. fatty-acid-CoA ligase (hexadecenoate transport via vectoral Co-A coupling), EC 6.2.1.2, 6.2.1.3
   ATP [cytosol] + CoA [cytosol] + H+ [extracellular space] + hexadecenoate [extracellular space] → PPi [cytosol] + H+ [cytosol] + AMP [cytosol] + Hexadecenoyl-CoA [cytosol]
   Genes: QQR13478_1

35. fatty-acid-CoA ligase (octadecanoate transport via vectoral Co-A coupling), EC 6.2.1.2, 6.2.1.3
   ATP [cytosol] + CoA [cytosol] + H+ [extracellular space] + ocdca [extracellular space] → PPi [cytosol] + 2 H+ [cytosol] + AMP [cytosol] + strcoa [cytosol]
   Genes: QQR13478_1

36. fatty-acid-CoA ligase (octadecenoate transport via vectoral Co-A coupling), EC 6.2.1.2, 6.2.1.3
   ATP [cytosol] + CoA [cytosol] + H+ [extracellular space] + octadecenoate [extracellular space] → PPi [cytosol] + H+ [cytosol] + AMP [cytosol] + Octadecenoyl-CoA [cytosol]
   Genes: QQR13478_1

37. fatty-acid-CoA ligase (hexanoate transport via vectoral Co-A coupling), EC 6.2.1.2, 6.2.1.3
   ATP [cytosol] + CoA [cytosol] + H+ [extracellular space] + Hexanoate [extracellular space] → PPi [cytosol] + 2 H+ [cytosol] + AMP [cytosol] + Hexanoyl-CoA [cytosol]
   Genes: QQR13478_1

38. fatty-acid-CoA ligase (octanoate transport via vectoral Co-A coupling), EC 6.2.1.2, 6.2.1.3
   ATP [cytosol] + CoA [cytosol] + H+ [extracellular space] + octanoate [extracellular space] → PPi [cytosol] + 2 H+ [cytosol] + AMP [cytosol] + Octanoyl-CoA [cytosol]
   Genes: QQR13478_1

39. 3-ketoacyl-CoA thiolase, EC 2.3.1.9, 2.3.1.16
   CoA + 3-Oxostearoyl-CoA → H+ + Acetyl-CoA + Palmitoyl-CoA  (cytosol)
   Genes: QQR12065_1

40. octanoyl-CoA ligase, EC 6.2.1.2, 6.2.1.3
   ATP + CoA + octanoate → PPi + H+ + AMP + Octanoyl-CoA  (cytosol)
   Genes: QQR13478_1

41. fatty-acid--CoA ligase (octadecynoate), EC 6.2.1.2, 6.2.1.3
   ATP + CoA + octadecynoate → PPi + AMP + Octadecynoyl-CoA  (cytosol)
   Genes: QQR13478_1

42. acyl-coenzyme A ligase, EC 6.2.1.2, 6.2.1.3
   ATP + CoA + ocdca → PPi + H+ + AMP + strcoa  (cytosol)
   Genes: QQR13478_1

43. acyl-coenzyme A ligase, EC 6.2.1.2, 6.2.1.3
   ATP + CoA + ddca → PPi + H+ + AMP + Lauroyl-CoA  (cytosol)
   Genes: QQR13478_1

44. fatty-acid--CoA ligase (decanoate), peroxisomal, EC 6.2.1.2, 6.2.1.3
   ATP + CoA + Decanoate → PPi + H+ + AMP + Decanoyl-CoA  (cytosol)
   Genes: QQR13478_1

45. fatty-acid--CoA ligase (Iso-C16:1), EC 6.2.1.2, 6.2.1.3
   ATP + CoA + Fatty acid (Iso-C16:1) ⇌ PPi + H+ + AMP + Iso-C16:1 CoA  (cytosol)
   Genes: QQR13478_1

46. fatty-acid--CoA ligase (anteiso-C17:1), EC 6.2.1.2, 6.2.1.3
   ATP + CoA + Fatty acid (Anteiso-C17:1) ⇌ PPi + H+ + AMP + Anteiso-C17:1 CoA  (cytosol)
   Genes: QQR13478_1

47. fatty-acid--CoA ligase (Iso-C17:1), EC 6.2.1.2, 6.2.1.3
   ATP + CoA + Fatty acid (Iso-C17:1) ⇌ PPi + H+ + AMP + Iso-C17:1 CoA  (cytosol)
   Genes: QQR13478_1

48. fatty-acid--CoA ligase (Iso-C14:0), EC 6.2.1.2, 6.2.1.3
   ATP + CoA + fa1 → PPi + AMP + Iso-C14:0 CoA  (cytosol)
   Genes: QQR13478_1

49. fatty-acid--CoA ligase (anteiso-C15:0), EC 6.2.1.2, 6.2.1.3
   ATP + CoA + fa4 → PPi + AMP + Anteiso-C15:0 CoA  (cytosol)
   Genes: QQR13478_1

50. fatty-acid--CoA ligase (Iso-C15:0), EC 6.2.1.2, 6.2.1.3
   ATP + CoA + fa3 → PPi + AMP + Iso-C15:0 CoA  (cytosol)
   Genes: QQR13478_1

51. fatty-acid--CoA ligase (Iso-C16:0), EC 6.2.1.2, 6.2.1.3
   ATP + CoA + fa6 → PPi + AMP + Iso-C16:0 CoA  (cytosol)
   Genes: QQR13478_1

52. fatty-acid--CoA ligase (Iso-C17:0), EC 6.2.1.2, 6.2.1.3
   ATP + CoA + fa11 → PPi + AMP + Iso-C17:0 CoA  (cytosol)
   Genes: QQR13478_1

53. acyl coa transferase (c18:1(c9)), EC 6.2.1.2, 6.2.1.3
   ATP + CoA + Oleate → PPi + H+ + AMP + cis-octadec-9-enoyl-coa  (cytosol)
   Genes: QQR13478_1